One subsystem of Leptolyngbya_sp.O-77 (paromita98/RECONSTRUCTION-OF-GENOME-SCALE-METABOLIC-MODEL), a genome-scale metabolic model of an organism or community that the file does not name: 3 reactions and 2 genes.

1. (R)-S-Lactoylglutathione hydrolase, EC 3.1.2.6, 3.1.2.8
   H2O + (R)-S-Lactoylglutathione → H+ + D-Lactate + GSH  (cytosol)
   Genes: NZ_AP017367_1_285594_284830

2. (R)-S-Lactoylglutathione methylglyoxal-lyase (isomerizing), EC 4.4.1.5
   (R)-S-Lactoylglutathione ⇌ 2-Oxopropanal + GSH  (cytosol)
   Genes: NZ_AP017367_1_1250502_1250915

3. S-(2-Hydroxyacyl)glutathione hydrolase, EC 3.1.2.6, 3.1.2.8
   H2O + S-(2-Hydroxyacyl)glutathione → GSH + 2-Hydroxy carboxylate  (cytosol)
   Genes: NZ_AP017367_1_285594_284830

Genes: NZ_AP017367_1_285594_284830, NZ_AP017367_1_1250502_1250915

Subsystem: methylglyoxal degradation I